A KEGG organism pathway
Organism: Bartonella vinsonii subsp. berkhoffii (Prokaryotes > Bacteria > Alphaproteobacteria > Bartonella)
Projected from a reference pathway through KEGG orthologs, so not all of it need apply to this organism.

[Reaction sequence 1]
1. UMP <=> UDP. ATP + UMP <=> ADP + UDP (R00158, EC 2.7.4.22). Catalysed by uridylate kinase: pyrH (BVwin_03760).
2. UDP <=> UTP. ATP + UDP <=> ADP + UTP (R00156, EC 2.7.4.6). Catalysed by nucleoside-diphosphate kinase: ndk (BVwin_04920).
3. UTP => CTP. ATP + UTP + Ammonia <=> ADP + Orthophosphate + CTP (R00571, EC 6.3.4.2). Catalysed by CTP synthase: pyrG (BVwin_05080). Alternatively: ATP + UTP + L-Glutamine + H2O <=> ADP + Orthophosphate + CTP + L-Glutamate (R00573, EC 6.3.4.2). Catalysed by CTP synthase: pyrG.
4. CTP <=> CDP. ATP + CDP <=> ADP + CTP (R00570, EC 2.7.4.6). Catalysed by nucleoside-diphosphate kinase: ndk.

[Reaction sequence 2]
1. Pantothenate => D-4'-Phosphopantothenate. ATP + Pantothenate <=> ADP + D-4'-Phosphopantothenate (R03018, EC 2.7.1.33). Catalysed by type I pantothenate kinase: coaA (BVwin_01850).
2. D-4'-Phosphopantothenate => (R)-4'-Phosphopantothenoyl-L-cysteine. CTP + D-4'-Phosphopantothenate + L-Cysteine <=> CMP + Diphosphate + (R)-4'-Phosphopantothenoyl-L-cysteine (R04231, EC 6.3.2.5). Catalysed by phosphopantothenoylcysteine decarboxylase / phosphopantothenate---cysteine ligase: dfp (BVwin_00340).
3. (R)-4'-Phosphopantothenoyl-L-cysteine => Pantetheine 4'-phosphate. (R)-4'-Phosphopantothenoyl-L-cysteine <=> Pantetheine 4'-phosphate + CO2 (R03269, EC 4.1.1.36). Catalysed by phosphopantothenoylcysteine decarboxylase / phosphopantothenate---cysteine ligase: dfp.
4. Pantetheine 4'-phosphate => Dephospho-CoA. ATP + Pantetheine 4'-phosphate <=> Diphosphate + Dephospho-CoA (R03035, EC 2.7.7.3). Catalysed by pantetheine-phosphate adenylyltransferase: coaD (BVwin_08870).
5. Dephospho-CoA => CoA. ATP + Dephospho-CoA <=> ADP + CoA (R00130, EC 2.7.1.24). Catalysed by dephospho-CoA kinase: coaE (BVwin_00040).

[Reaction sequence 3]
1. IMP => N6-(1,2-Dicarboxyethyl)-AMP. GTP + IMP + L-Aspartate <=> GDP + Orthophosphate + N6-(1,2-Dicarboxyethyl)-AMP (R01135, EC 6.3.4.4). Catalysed by adenylosuccinate synthase: purA (BVwin_02770).
2. N6-(1,2-Dicarboxyethyl)-AMP => AMP. N6-(1,2-Dicarboxyethyl)-AMP <=> Fumarate + AMP (R01083, EC 4.3.2.2). Catalysed by adenylosuccinate lyase: purB (BVwin_08510).
3. AMP => ADP. ATP + AMP <=> 2 ADP (R00127, EC 2.7.4.3). Catalysed by adenylate kinase: adk (BVwin_09050).
4. ADP => ATP. ATP + NDP <=> ADP + Nucleoside triphosphate (R00331, EC 2.7.4.6). Catalysed by nucleoside-diphosphate kinase: ndk.

[Reaction sequence 4]
1. Tetrahydrofolate => 5,10-Methylenetetrahydrofolate. 5,10-Methylenetetrahydrofolate + Glycine + H2O <=> Tetrahydrofolate + L-Serine (R00945, EC 2.1.2.1). Catalysed by glycine hydroxymethyltransferase: glyA (BVwin_08170).
2. 5,10-Methylenetetrahydrofolate <=> 5,10-Methenyltetrahydrofolate. 5,10-Methylenetetrahydrofolate + NADP+ <=> 5,10-Methenyltetrahydrofolate + NADPH (R01220, EC 1.5.1.5). Catalysed by methylenetetrahydrofolate dehydrogenase (NADP+) / methenyltetrahydrofolate cyclohydrolase: folD (BVwin_02920).
3. 5,10-Methenyltetrahydrofolate <=> 10-Formyltetrahydrofolate. 5,10-Methenyltetrahydrofolate + H2O <=> 10-Formyltetrahydrofolate + H+ (R01655, EC 3.5.4.9). Catalysed by methylenetetrahydrofolate dehydrogenase (NADP+) / methenyltetrahydrofolate cyclohydrolase: folD.
4. 10-Formyltetrahydrofolate => Tetrahydrofolate. Tetrahydrofolate + Formate + ATP <=> ADP + Orthophosphate + 10-Formyltetrahydrofolate (R00943, EC 6.3.4.3). Catalysed by formate--tetrahydrofolate ligase: fhs (BVwin_01210).

[Reaction sequence 5]
1. Octanoyl-[acp] => [Lipoyl-carrier protein E2]-N6-octanoyl-L-lysine. Octanoyl-[acp] + Lipoyl-carrier protein E2 <=> [Lipoyl-carrier protein E2]-N6-octanoyl-L-lysine + Acyl-carrier protein (R12427, EC 2.3.1.181). Catalysed by lipoyl(octanoyl) transferase: lipB (BVwin_06430).
2. [Lipoyl-carrier protein E2]-N6-octanoyl-L-lysine => Enzyme N6-(dihydrolipoyl)lysine. [Lipoyl-carrier protein E2]-N6-octanoyl-L-lysine + [Fe-S] cluster scaffold protein carrying a [4Fe-4S]2+ cluster + 2 S-Adenosyl-L-methionine + 2 Reduced [2Fe-2S] ferredoxin + 8 H+ <=> Enzyme N6-(dihydrolipoyl)lysine + [Fe-S] cluster scaffold protein + 2 Hydrogen sulfide + 4 Fe2+ + 2 L-Methionine + 2 5'-Deoxyadenosine + 2 Oxidized [2Fe-2S] ferredoxin (R12423, EC 2.8.1.8). Catalysed by lipoyl synthase: lipA (BVwin_05180).
3. From the substrate of step 1: Octanoyl-[acp] => [Glycine cleavage system H]-N6-octanoyl-L-lysine. Octanoyl-[acp] + Glycine cleavage system H <=> [Glycine cleavage system H]-N6-octanoyl-L-lysine + Acyl-carrier protein (R12428, EC 2.3.1.181). Catalysed by lipoyl(octanoyl) transferase: lipB.
4. [Glycine cleavage system H]-N6-octanoyl-L-lysine => Dihydrolipoylprotein. [Glycine cleavage system H]-N6-octanoyl-L-lysine + [Fe-S] cluster scaffold protein carrying a [4Fe-4S]2+ cluster + 2 S-Adenosyl-L-methionine + 2 Reduced [2Fe-2S] ferredoxin + 8 H+ <=> Dihydrolipoylprotein + [Fe-S] cluster scaffold protein + 2 Hydrogen sulfide + 4 Fe2+ + 2 L-Methionine + 2 5'-Deoxyadenosine + 2 Oxidized [2Fe-2S] ferredoxin (R12424, EC 2.8.1.8). Catalysed by lipoyl synthase: lipA.

[Reaction sequence 6]
1. L-Glutamate => gamma-L-Glutamyl-L-cysteine. ATP + L-Glutamate + L-Cysteine <=> ADP + Orthophosphate + gamma-L-Glutamyl-L-cysteine (R00894, EC 6.3.2.2). Catalysed by glutamate---cysteine ligase: gshA (BVwin_02960).
2. gamma-L-Glutamyl-L-cysteine => Glutathione. ATP + gamma-L-Glutamyl-L-cysteine + Glycine <=> ADP + Orthophosphate + Glutathione (R00497, EC 6.3.2.3). Catalysed by glutathione synthase: gshB (BVwin_02210).

[Reaction sequence 7 (genes listed for only part of it)]
1. GTP => 2,5-Diamino-6-(5-phospho-D-ribosylamino)pyrimidin-4(3H)-one. GTP + 4 H2O <=> Formate + 2,5-Diamino-6-(5-phospho-D-ribosylamino)pyrimidin-4(3H)-one + 2 Orthophosphate (R00425, EC 3.5.4.25). Catalysed by 3,4-dihydroxy 2-butanone 4-phosphate synthase / GTP cyclohydrolase II: ribA (BVwin_03310).
2. 2,5-Diamino-6-(5-phospho-D-ribosylamino)pyrimidin-4(3H)-one => 5-Amino-6-(5'-phosphoribosylamino)uracil. 2,5-Diamino-6-(5-phospho-D-ribosylamino)pyrimidin-4(3H)-one + H2O <=> 5-Amino-6-(5'-phosphoribosylamino)uracil + Ammonia (R03459, EC 3.5.4.26). Catalysed by diaminohydroxyphosphoribosylaminopyrimidine deaminase / 5-amino-6-(5-phosphoribosylamino)uracil reductase: ribD (BVwin_08150).
3. 5-Amino-6-(5'-phosphoribosylamino)uracil => 5-Amino-6-(5'-phospho-D-ribitylamino)uracil. 5-Amino-6-(5'-phospho-D-ribitylamino)uracil + NADP+ <=> 5-Amino-6-(5'-phosphoribosylamino)uracil + NADPH + H+ (R03458, EC 1.1.1.193). Catalysed by diaminohydroxyphosphoribosylaminopyrimidine deaminase / 5-amino-6-(5-phosphoribosylamino)uracil reductase: ribD.
4. 5-Amino-6-(5'-phospho-D-ribitylamino)uracil => 5-Amino-6-(1-D-ribitylamino)uracil. Reaction R07280. No gene is listed for this step.
5. New starting compound: D-Ribulose 5-phosphate => L-3,4-Dihydroxybutan-2-one 4-phosphate. D-Ribulose 5-phosphate <=> L-3,4-Dihydroxybutan-2-one 4-phosphate + Formate (R07281, EC 4.1.99.12). Catalysed by 3,4-dihydroxy 2-butanone 4-phosphate synthase / GTP cyclohydrolase II: ribA.
6. 5-Amino-6-(1-D-ribitylamino)uracil + L-3,4-Dihydroxybutan-2-one 4-phosphate => 6,7-Dimethyl-8-(D-ribityl)lumazine. 5-Amino-6-(1-D-ribitylamino)uracil + L-3,4-Dihydroxybutan-2-one 4-phosphate <=> 6,7-Dimethyl-8-(D-ribityl)lumazine + 2 H2O + Orthophosphate (R04457, EC 2.5.1.78). Catalysed by 6,7-dimethyl-8-ribityllumazine synthase: ribH (BVwin_08130).
7. 6,7-Dimethyl-8-(D-ribityl)lumazine => Riboflavin. 2 6,7-Dimethyl-8-(D-ribityl)lumazine <=> Riboflavin + 5-Amino-6-(1-D-ribitylamino)uracil (R00066, EC 2.5.1.9). Catalysed by riboflavin synthase: ribE (BVwin_08140).
8. Riboflavin => FMN. ATP + Riboflavin <=> ADP + FMN (R00549, EC 2.7.1.26). Catalysed by riboflavin kinase / FMN adenylyltransferase: ribF (BVwin_12130).
9. FMN => FAD. ATP + FMN <=> Diphosphate + FAD (R00161, EC 2.7.7.2). Catalysed by riboflavin kinase / FMN adenylyltransferase: ribF.

[Reaction sequence 8 (genes listed for only part of it)]
1. Malonyl-[acyl-carrier protein] => Malonyl-[acp] methyl ester. Reaction R09543. No gene is listed for this step.
2. Malonyl-[acp] methyl ester => 3-Ketoglutaryl-[acp] methyl ester. Malonyl-[acp] methyl ester + Malonyl-[acyl-carrier protein] <=> 3-Ketoglutaryl-[acp] methyl ester + CO2 + Acyl-carrier protein (R10115, EC 2.3.1.179, 2.3.1.41). Catalysed by 3-oxoacyl-[acyl-carrier-protein] synthase I: fabB (BVwin_01160); 3-oxoacyl-[acyl-carrier-protein] synthase II: fabF1 (BVwin_04740), fabF2 (BVwin_08260), fabF3 (BVwin_08270).
3. 3-Ketoglutaryl-[acp] methyl ester => 3-Hydroxyglutaryl-[acp] methyl ester. 3-Ketoglutaryl-[acp] methyl ester + NADPH + H+ <=> 3-Hydroxyglutaryl-[acp] methyl ester + NADP+ (R10116, EC 1.1.1.100). Catalysed by 3-oxoacyl-[acyl-carrier protein] reductase: fabG (BVwin_04720).
4. 3-Hydroxyglutaryl-[acp] methyl ester => Enoylglutaryl-[acp] methyl ester. 3-Hydroxyglutaryl-[acp] methyl ester <=> Enoylglutaryl-[acp] methyl ester + H2O (R10117, EC 4.2.1.59). Catalysed by 3-hydroxyacyl-[acyl-carrier-protein] dehydratase: fabZ (BVwin_03820).
5. Enoylglutaryl-[acp] methyl ester => Glutaryl-[acp] methyl ester. Enoylglutaryl-[acp] methyl ester + NADPH + H+ <=> Glutaryl-[acp] methyl ester + NADP+ (R10118, EC 1.3.1.10). Catalysed by enoyl-[acyl-carrier protein] reductase I: fabI1 (BVwin_01150), fabI2 (BVwin_03290).
6. Glutaryl-[acp] methyl ester => 3-Ketopimeloyl-[acp] methyl ester. Glutaryl-[acp] methyl ester + Malonyl-[acyl-carrier protein] <=> 3-Ketopimeloyl-[acp] methyl ester + CO2 + Acyl-carrier protein (R10119, EC 2.3.1.179, 2.3.1.41). Catalysed by 3-oxoacyl-[acyl-carrier-protein] synthase I: fabB; 3-oxoacyl-[acyl-carrier-protein] synthase II: fabF1, fabF2, fabF3.
7. 3-Ketopimeloyl-[acp] methyl ester => 3-Hydroxypimeloyl-[acp] methyl ester. 3-Ketopimeloyl-[acp] methyl ester + NADPH + H+ <=> 3-Hydroxypimeloyl-[acp] methyl ester + NADP+ (R10120, EC 1.1.1.100). Catalysed by 3-oxoacyl-[acyl-carrier protein] reductase: fabG.
8. 3-Hydroxypimeloyl-[acp] methyl ester => Enoylpimeloyl-[acp] methyl ester. 3-Hydroxypimeloyl-[acp] methyl ester <=> Enoylpimeloyl-[acp] methyl ester + H2O (R10121, EC 4.2.1.59). Catalysed by 3-hydroxyacyl-[acyl-carrier-protein] dehydratase: fabZ.
9. Enoylpimeloyl-[acp] methyl ester => Pimeloyl-[acyl-carrier protein] methyl ester. Enoylpimeloyl-[acp] methyl ester + NADPH + H+ <=> Pimeloyl-[acyl-carrier protein] methyl ester + NADP+ (R10122, EC 1.3.1.10). Catalysed by enoyl-[acyl-carrier protein] reductase I: fabI1, fabI2.
10. Pimeloyl-[acyl-carrier protein] methyl ester => Pimeloyl-[acyl-carrier protein]. Reaction R09725. No gene is listed for this step.

[Reaction sequence 9]
1. L-Glutamine => Carbamoyl phosphate. 2 ATP + L-Glutamine + HCO3- + H2O <=> 2 ADP + Orthophosphate + L-Glutamate + Carbamoyl phosphate (R00575, EC 6.3.5.5). Catalysed by carbamoyl-phosphate synthase large subunit: carB (BVwin_09940); carbamoyl-phosphate synthase small subunit: carA (BVwin_09910).
2. Carbamoyl phosphate => N-Carbamoyl-L-aspartate. Carbamoyl phosphate + L-Aspartate <=> Orthophosphate + N-Carbamoyl-L-aspartate (R01397, EC 2.1.3.2). Catalysed by aspartate carbamoyltransferase catalytic subunit: pyrB (BVwin_06860).
3. N-Carbamoyl-L-aspartate => (S)-Dihydroorotate. (S)-Dihydroorotate + H2O <=> N-Carbamoyl-L-aspartate (R01993, EC 3.5.2.3). Catalysed by dihydroorotase: pyrC1 (BVwin_04540), pyrC2 (BVwin_06850).
4. (S)-Dihydroorotate => Orotate. (S)-Dihydroorotate + Quinone <=> Orotate + Hydroquinone (R01868, EC 1.3.5.2). Catalysed by dihydroorotate dehydrogenase: pyrD (BVwin_02850).
5. Orotate + 5-Phospho-alpha-D-ribose 1-diphosphate => Orotidine 5'-phosphate. Orotidine 5'-phosphate + Diphosphate <=> Orotate + 5-Phospho-alpha-D-ribose 1-diphosphate (R01870, EC 2.4.2.10). Catalysed by orotate phosphoribosyltransferase: pyrE (BVwin_04430).
6. Orotidine 5'-phosphate => UMP. Orotidine 5'-phosphate <=> UMP + CO2 (R00965, EC 4.1.1.23). Catalysed by orotidine-5'-phosphate decarboxylase: pyrF (BVwin_12480).

[Reaction sequence 10 (genes listed for only part of it)]
1. Chorismate <=> 4-Hydroxybenzoate. 4-Hydroxybenzoate + Pyruvate <=> Chorismate (R01302, EC 4.1.3.40). Catalysed by chorismate lyase: ubiC (BVwin_09900).
2. 4-Hydroxybenzoate + all-trans-Polyprenyl diphosphate => 4-Hydroxy-3-polyprenylbenzoate. all-trans-Polyprenyl diphosphate + 4-Hydroxybenzoate <=> 4-Hydroxy-3-polyprenylbenzoate + Diphosphate (R05000, EC 2.5.1.39). Catalysed by 4-hydroxybenzoate polyprenyltransferase: ubiA (BVwin_03260).
3. 4-Hydroxy-3-polyprenylbenzoate => 2-Polyprenylphenol. Reaction R04985. No gene is listed for this step.
4. 2-Polyprenylphenol => 2-Polyprenyl-6-hydroxyphenol. Reaction R08768. No gene is listed for this step.
5. 2-Polyprenyl-6-hydroxyphenol => 2-Polyprenyl-6-methoxyphenol. 2-Polyprenyl-6-hydroxyphenol + S-Adenosyl-L-methionine <=> 2-Polyprenyl-6-methoxyphenol + S-Adenosyl-L-homocysteine (R08769, EC 2.1.1.222). Catalysed by 2-polyprenyl-6-hydroxyphenyl methylase / 3-demethylubiquinone-9 3-methyltransferase: ubiG (BVwin_03010).
6. 2-Polyprenyl-6-methoxyphenol => 2-Methoxy-6-all-trans-polyprenyl-1,4-benzoquinol. 2-Polyprenyl-6-methoxyphenol + Oxygen <=> 2-Methoxy-6-all-trans-polyprenyl-1,4-benzoquinol + H2O (R12658, EC 1.14.13.-). Catalysed by 2-octaprenyl-6-methoxyphenol hydroxylase: ubiH (BVwin_07610), BVwin_14060.
7. 2-Methoxy-6-all-trans-polyprenyl-1,4-benzoquinol => 5-Methoxy-2-methyl-3-(all-trans-polyprenyl)benzene-1,4-diol. S-Adenosyl-L-methionine + 2-Methoxy-6-all-trans-polyprenyl-1,4-benzoquinol <=> S-Adenosyl-L-homocysteine + 5-Methoxy-2-methyl-3-(all-trans-polyprenyl)benzene-1,4-diol (R09737, EC 2.1.1.201). Catalysed by demethylmenaquinone methyltransferase / 2-methoxy-6-polyprenyl-1,4-benzoquinol methylase: ubiE (BVwin_00360).
8. 5-Methoxy-2-methyl-3-(all-trans-polyprenyl)benzene-1,4-diol => 3-Demethylubiquinol. Reaction R12067. No gene is listed for this step.
9. 3-Demethylubiquinol => Ubiquinol. S-Adenosyl-L-methionine + 3-Demethylubiquinol <=> S-Adenosyl-L-homocysteine + Ubiquinol (R12657, EC 2.1.1.64). Catalysed by 2-polyprenyl-6-hydroxyphenyl methylase / 3-demethylubiquinone-9 3-methyltransferase: ubiG.

[Reaction sequence 11 (genes listed for only part of it)]
1. D-Erythrose 4-phosphate <=> 4-Phospho-D-erythronate. Reaction R01825. No gene is listed for this step.
2. 4-Phospho-D-erythronate <=> 2-Oxo-3-hydroxy-4-phosphobutanoate. Reaction R04210. No gene is listed for this step.
3. 2-Oxo-3-hydroxy-4-phosphobutanoate <=> O-Phospho-4-hydroxy-L-threonine. O-Phospho-4-hydroxy-L-threonine + 2-Oxoglutarate <=> 2-Oxo-3-hydroxy-4-phosphobutanoate + L-Glutamate (R05085, EC 2.6.1.52). Catalysed by phosphoserine aminotransferase: serC (BVwin_02760).
4. O-Phospho-4-hydroxy-L-threonine => 2-Amino-3-oxo-4-phosphonooxybutyrate. O-Phospho-4-hydroxy-L-threonine + NAD+ <=> 2-Amino-3-oxo-4-phosphonooxybutyrate + NADH + H+ (R05681, EC 1.1.1.262). Catalysed by 4-hydroxythreonine-4-phosphate dehydrogenase: pdxA (BVwin_04780).
5. 2-Amino-3-oxo-4-phosphonooxybutyrate => 3-Amino-2-oxopropyl phosphate. 2-Amino-3-oxo-4-phosphonooxybutyrate <=> 3-Amino-2-oxopropyl phosphate + CO2 (R07406, EC 1.1.1.262). Catalysed by 4-hydroxythreonine-4-phosphate dehydrogenase: pdxA.
6. 3-Amino-2-oxopropyl phosphate => Pyridoxine phosphate. 3-Amino-2-oxopropyl phosphate + 1-Deoxy-D-xylulose 5-phosphate <=> Pyridoxine phosphate + Orthophosphate + 2 H2O (R05838, EC 2.6.99.2). Catalysed by pyridoxine 5-phosphate synthase: pdxJ (BVwin_06310).
7. Pyridoxine phosphate => Pyridoxal phosphate. Pyridoxine phosphate + Oxygen <=> Hydrogen peroxide + Pyridoxal phosphate (R00278, EC 1.4.3.5). Catalysed by pyridoxamine 5'-phosphate oxidase: pdxH (BVwin_03270).

[Reaction sequence 12 (genes listed for only part of it)]
1. Sulfur-carrier protein => Adenylyl-[sulfur-carrier protein]. Reaction R07459. No gene is listed for this step.
2. Adenylyl-[sulfur-carrier protein] => Thiocarboxy-[sulfur-carrier protein]. Reaction R07461. No gene is listed for this step.
3. New starting compound: Glycine => Iminoglycine. Glycine + Oxygen <=> Iminoglycine + Hydrogen peroxide (R07463, EC 1.4.3.19). Catalysed by glycine oxidase: thiO (BVwin_04280).
4. 1-Deoxy-D-xylulose 5-phosphate + Iminoglycine + Thiocarboxy-[sulfur-carrier protein] => 2-[(2R,5Z)-2-Carboxy-4-methylthiazol-5(2H)-ylidene]ethyl phosphate. 1-Deoxy-D-xylulose 5-phosphate + Iminoglycine + Thiocarboxy-[sulfur-carrier protein] <=> 2-[(2R,5Z)-2-Carboxy-4-methylthiazol-5(2H)-ylidene]ethyl phosphate + Sulfur-carrier protein + 2 H2O (R10247, EC 2.8.1.10). Catalysed by thiazole synthase: thiG (BVwin_04260).
5. 2-[(2R,5Z)-2-Carboxy-4-methylthiazol-5(2H)-ylidene]ethyl phosphate => 2-(2-Carboxy-4-methylthiazol-5-yl)ethyl phosphate. Reaction R09977. No gene is listed for this step.
6. New starting compound: Aminoimidazole ribotide => 4-Amino-2-methyl-5-(phosphooxymethyl)pyrimidine. Aminoimidazole ribotide + S-Adenosyl-L-methionine <=> 4-Amino-2-methyl-5-(phosphooxymethyl)pyrimidine + 5'-Deoxyadenosine + L-Methionine + Formate + CO (R03472, EC 4.1.99.17). Catalysed by phosphomethylpyrimidine synthase: thiC (BVwin_04290).
7. 4-Amino-2-methyl-5-(phosphooxymethyl)pyrimidine => 4-Amino-5-hydroxymethyl-2-methylpyrimidine diphosphate. ATP + 4-Amino-2-methyl-5-(phosphooxymethyl)pyrimidine <=> ADP + 4-Amino-5-hydroxymethyl-2-methylpyrimidine diphosphate (R04509, EC 2.7.4.7). Catalysed by hydroxymethylpyrimidine/phosphomethylpyrimidine kinase: thiD1 (BVwin_04240), thiD2 (BVwin_14870).
8. 4-Amino-5-hydroxymethyl-2-methylpyrimidine diphosphate + 2-(2-Carboxy-4-methylthiazol-5-yl)ethyl phosphate => Thiamin monophosphate. 4-Amino-5-hydroxymethyl-2-methylpyrimidine diphosphate + 2-(2-Carboxy-4-methylthiazol-5-yl)ethyl phosphate <=> Thiamin monophosphate + Diphosphate + CO2 (R10712, EC 2.5.1.3). Catalysed by thiamine-phosphate pyrophosphorylase: thiE (BVwin_04250), thiE2 (BVwin_13460).
9. Thiamin monophosphate => Thiamin diphosphate. Reaction R00617. No gene is listed for this step.

[Reaction sequence 13 (genes listed for only part of it)]
1. L-Valine <=> 3-Methyl-2-oxobutanoic acid. L-Valine + 2-Oxoglutarate <=> 3-Methyl-2-oxobutanoic acid + L-Glutamate (R01214, EC 2.6.1.42). Catalysed by branched-chain amino acid aminotransferase: ilvE (BVwin_08780).
2. 3-Methyl-2-oxobutanoic acid => 2-Dehydropantoate. 5,10-Methylenetetrahydrofolate + 3-Methyl-2-oxobutanoic acid + H2O <=> Tetrahydrofolate + 2-Dehydropantoate (R01226, EC 2.1.2.11). Catalysed by 3-methyl-2-oxobutanoate hydroxymethyltransferase: panB (BVwin_04510).
3. 2-Dehydropantoate => (R)-Pantoate. Reaction R02472. No gene is listed for this step.
4. New starting compound: L-Aspartate => beta-Alanine. Reaction R00489. No gene is listed for this step.
5. (R)-Pantoate + beta-Alanine => Pantothenate. ATP + (R)-Pantoate + beta-Alanine <=> AMP + Diphosphate + Pantothenate (R02473, EC 6.3.2.1). Catalysed by pantoate--beta-alanine ligase: panC (BVwin_04500).

[Further reactions]
- Hydrogenobyrinate a,c diamide => Cob(II)yrinate a,c diamide. Hydrogenobyrinate a,c diamide + Cobalt ion + ATP + H2O <=> Cob(II)yrinate a,c diamide + Orthophosphate + ADP + H+ (R05227, EC 6.6.1.2). Catalysed by cobaltochelatase CobS: cobS (BVwin_14400); cobaltochelatase CobT: cobT2 (BVwin_14410).
- L-Glutamate => L-Glutamyl-tRNA(Glu). tRNA(Glu) + L-Glutamate + ATP <=> L-Glutamyl-tRNA(Glu) + Diphosphate + AMP (R05578, EC 6.1.1.17). Catalysed by glutamyl-tRNA synthetase: gltX (BVwin_03920), gltx2 (BVwin_03990).
- Demethylmenaquinol => Menaquinol. Demethylmenaquinol + S-Adenosyl-L-methionine <=> Menaquinol + S-Adenosyl-L-homocysteine (R09736, EC 2.1.1.163). Catalysed by demethylmenaquinone methyltransferase / 2-methoxy-6-polyprenyl-1,4-benzoquinol methylase: ubiE.
- Dimethylbenzimidazole => N1-(5-Phospho-alpha-D-ribosyl)-5,6-dimethylbenzimidazole. Nicotinate D-ribonucleotide + Dimethylbenzimidazole <=> Nicotinate + N1-(5-Phospho-alpha-D-ribosyl)-5,6-dimethylbenzimidazole + H+ (R04148, EC 2.4.2.21). Catalysed by nicotinate-nucleotide--dimethylbenzimidazole phosphoribosyltransferase: cobT1 (BVwin_06760).
- Nicotinate D-ribonucleotide => Deamino-NAD+. ATP + Nicotinate D-ribonucleotide <=> Diphosphate + Deamino-NAD+ (R03005, EC 2.7.7.18). Catalysed by nicotinate-nucleotide adenylyltransferase: nadD (BVwin_01400).
- Deamino-NAD+ => NAD+. ATP + Deamino-NAD+ + Ammonia <=> AMP + Diphosphate + NAD+ (R00189, EC 6.3.1.5). Catalysed by NAD+ synthase: nadE (BVwin_03980).
- Dihydropteroate => Dihydrofolate. ATP + Dihydropteroate + L-Glutamate <=> ADP + Orthophosphate + Dihydrofolate (R02237, EC 6.3.2.12, 6.3.2.17). Catalysed by dihydrofolate synthase / folylpolyglutamate synthase: folC (BVwin_00310).
- Dihydrofolate <=> Tetrahydrofolate. Tetrahydrofolate + NAD+ <=> Dihydrofolate + NADH + H+ (R00936, EC 1.5.1.3). Catalysed by dihydrofolate reductase: folA (BVwin_06220).
- Dihydrofolate <=> Tetrahydrofolate. Tetrahydrofolate + NADP+ <=> Dihydrofolate + NADPH + H+ (R00939, EC 1.5.1.3). Catalysed by dihydrofolate reductase: folA.
- Thiamine => Thiamin diphosphate. ATP + Thiamine <=> AMP + Thiamin diphosphate (R00619, EC 2.7.6.2). Catalysed by thiamine pyrophosphokinase: BVwin_13740.
- 3-Aminopropanal => beta-Alanine. 3-Aminopropanal + NAD+ + H2O <=> beta-Alanine + NADH + H+ (R00904, EC 1.2.1.3). Catalysed by aldehyde dehydrogenase (NAD+): aldA (BVwin_02810).
- Heme => Heme O. Heme + H2O + trans,trans-Farnesyl diphosphate <=> Heme O + Diphosphate (R07411, EC 2.5.1.141). Catalysed by heme o synthase: cyoE (BVwin_03380).
- Heme O => Heme A. Heme O + H2O + 2 Acceptor <=> Heme A + 2 Reduced acceptor (R07412, EC 1.17.99.9). Catalysed by heme a synthase: BVwin_08190.
- GTP => 7,8-Dihydroneopterin 3'-triphosphate. GTP + H2O <=> 7,8-Dihydroneopterin 3'-triphosphate + Formate (R00424, EC 3.5.4.16). Catalysed by GTP cyclohydrolase IA: folE (BVwin_08020).
- 4-Methyl-5-(2-phosphooxyethyl)thiazole + 4-Amino-5-hydroxymethyl-2-methylpyrimidine diphosphate => Thiamin monophosphate. 4-Amino-5-hydroxymethyl-2-methylpyrimidine diphosphate + 4-Methyl-5-(2-phosphooxyethyl)thiazole <=> Diphosphate + Thiamin monophosphate (R03223, EC 2.5.1.3). Catalysed by thiamine-phosphate pyrophosphorylase: thiE, thiE2.
- NAD+ => NADP+. ATP + NAD+ <=> ADP + NADP+ (R00104, EC 2.7.1.23). Catalysed by NAD+ kinase: ppnK (BVwin_04010).
- Dihydrofolate <=> Folate. Dihydrofolate + NAD+ <=> Folate + NADH + H+ (R02235, EC 1.5.1.3). Catalysed by dihydrofolate reductase: folA.
- Folate => Tetrahydrofolate. Tetrahydrofolate + 2 NAD+ <=> Folate + 2 NADH + 2 H+ (R00937, EC 1.5.1.3). Catalysed by dihydrofolate reductase: folA.
- Tetrahydrofolate <=> THF-L-glutamate. ATP + Tetrahydrofolate + L-Glutamate <=> ADP + Orthophosphate + THF-L-glutamate (R00942, EC 6.3.2.17). Catalysed by dihydrofolate synthase / folylpolyglutamate synthase: folC.
- Folate => Tetrahydrofolate. Tetrahydrofolate + 2 NADP+ <=> Folate + 2 NADPH + 2 H+ (R00940, EC 1.5.1.3). Catalysed by dihydrofolate reductase: folA.
- Dihydrofolate <=> Folate. Dihydrofolate + NADP+ <=> Folate + NADPH + H+ (R02236, EC 1.5.1.3). Catalysed by dihydrofolate reductase: folA.
- 4-Amino-5-hydroxymethyl-2-methylpyrimidine => 4-Amino-2-methyl-5-(phosphooxymethyl)pyrimidine. ATP + 4-Amino-5-hydroxymethyl-2-methylpyrimidine <=> ADP + 4-Amino-2-methyl-5-(phosphooxymethyl)pyrimidine (R03471, EC 2.7.1.49). Catalysed by hydroxymethylpyrimidine/phosphomethylpyrimidine kinase: thiD1, thiD2.
- Enzyme N6-(dihydrolipoyl)lysine <=> Enzyme N6-(lipoyl)lysine. Enzyme N6-(dihydrolipoyl)lysine + NAD+ <=> Enzyme N6-(lipoyl)lysine + NADH + H+ (R07618, EC 1.8.1.4). Catalysed by dihydrolipoyl dehydrogenase: pdhD1 (BVwin_05170), pdhD2 (BVwin_15070).
- L-Methionine => S-Adenosyl-L-methionine. Orthophosphate + Diphosphate + S-Adenosyl-L-methionine <=> ATP + L-Methionine + H2O (R00177, EC 2.5.1.6). Catalysed by S-adenosylmethionine synthetase: metK (BVwin_02000).
- Nicotinamide => Nicotinate. Nicotinamide + H2O <=> Nicotinate + Ammonia (R01268, EC 3.5.1.19). Catalysed by nicotinamidase/pyrazinamidase: pncA (BVwin_09760).
- Nicotinate => Nicotinate D-ribonucleotide. Nicotinate D-ribonucleotide + Diphosphate + ADP + Orthophosphate <=> Nicotinate + 5-Phospho-alpha-D-ribose 1-diphosphate + ATP + H2O + H+ (R01724, EC 6.3.4.21). Catalysed by nicotinate phosphoribosyltransferase: pncB (BVwin_00830).
- L-Cysteine => [Enzyme]-S-sulfanylcysteine. [Enzyme]-cysteine + L-Cysteine <=> [Enzyme]-S-sulfanylcysteine + L-Alanine (R07460, EC 2.8.1.7). Catalysed by cysteine desulfurase: nifS1 (BVwin_07690).
- 7,8-Dihydrobiopterin => Tetrahydrobiopterin. Tetrahydrobiopterin + NADP+ <=> 7,8-Dihydrobiopterin + NADPH + H+ (R11765, EC 1.5.1.3). Catalysed by dihydrofolate reductase: folA.
- THF-polyglutamate <=> THF-polyglutamate. ATP + THF-polyglutamate(n) + L-Glutamate <=> ADP + Orthophosphate + THF-polyglutamate(n+1) (R04241, EC 6.3.2.17). Catalysed by dihydrofolate synthase / folylpolyglutamate synthase: folC.

Name of this pathway: Biosynthesis of cofactors - Bartonella vinsonii subsp. berkhoffii
KEGG pathway bvn01240
Class: Pathway map

[Modules complete in this genome]
- Adenine ribonucleotide biosynthesis, IMP => ADP,ATP (M00049)
- Pyrimidine ribonucleotide biosynthesis, UMP => UDP/UTP,CDP/CTP (M00052)
- C1-unit interconversion, prokaryotes (M00140)
- Glutathione biosynthesis, glutamate => glutathione (M00118)
- Coenzyme A biosynthesis, pantothenate => CoA (M00120)
- Lipoic acid biosynthesis, plants and bacteria, octanoyl-ACP => dihydrolipoyl-E2/H (M00881)
